Generated by homology with MetaCyc database (JunGeng/Microbiota-D3): reductive acetyl coenzyme A pathway I (homoacetogenic bacteria)
Organism: Megasphaera elsdenii
4 reactions and 5 genes.

reaction | equation | compartment | EC | gene rule | PMID
FORMATETHFLIG-RXN: formate--tetrahydrofolate ligase;formate:tetrahydrofolate ligase;formyltetrahydrofolate synthetase;formate:tetrahydropteroylpolyglutamate ligase;formate-tetrahydrofolate ligase | ATP + formate + H4PteGlun <=> ADP + FORMYL-THF-GLU-N + phosphate | system | 6.3.4.3 | WP_014016782.1 | -
METHENYLTHFCYCLOHYDRO-RXN: methenyl tetrahydrofolate cyclohydrolase;methenyltetrahydrofolate cyclohydrolase;5,10-methenyltetrahydrofolate 5-hydrolase (decyclizing);5,10-methenyl-tetrahydropteroyl-[gamma-Glu] 5-hydrolase (decyclizing) | 5-10-METHENYL-THF-GLU-N + H2O <=> FORMYL-THF-GLU-N + H+ | system | 3.5.4.9 | WP_014016781.1 or WP_054336265.1 | -
1.5.1.20-RXN: 5,10-methylenetetrahydrofolate reductase;methylene tetrahydrofolate reductase | (-)CH2H4folate + NADH + H+ => 5-METHYL-THF-GLU-N + NAD+ | system | 1.5.1.20 | WP_027895491.1 or WP_054336112.1 | -
METHYLENETHFDEHYDROG-NADP-RXN: NADP-dependent methylene tetrahydrofolate dehydrogenase;NADP+-dependent methylenetetrahydrofolate dehydrogenase;NADP-dependent methylenetetrahydrofolate dehydrogenase;5,10-methylenetetrahydrofolate:NADP+ oxidoreductase | (-)CH2H4folate + NADP+ <=> 5-10-METHENYL-THF-GLU-N + NADPH | system | 1.5.1.5 | WP_054336265.1 | -

Genes: WP_014016782.1, WP_027895491.1, WP_054336112.1, WP_054336265.1, WP_014016781.1